# Biosynthesis of amino acids - Rhizobium sophoriradicis CC511
KEGG pathway rsop01230
Organism: Rhizobium sophoriradicis CC511 (Prokaryotes > Bacteria > Alphaproteobacteria > Hyphomicrobiales)
The steps and any description are KEGG's general ones. This genome's genes are matched to them by orthology.
Only part of this genome's gene assignments is listed here.
Class: Pathway map

This map presents a modular architecture of the biosynthesis pathways of twenty amino acids, which may be viewed as consisting of the core part and its extensions. The core part is the KEGG module for conversion of three-carbon compounds from glyceraldehyde-3P to pyruvate, together with the pathways around serine and glycine. This KEGG module is the most conserved one in the KEGG MODULE database and is found in almost all the completely sequenced genomes. The extensions are the pathways containing the reaction modules RM001, RM033, RM032, and RM002 for biosynthesis of branched-chain amino acids (left) and basic amino acids (bottom), and the pathways for biosynthesis of histidine and aromatic amino acids (top right). It is interesting to note that the so-called essential amino acids that cannot be synthesized in human and other organisms generally appear in these extensions. Furthermore, the bottom extension of basic amino acids appears to be most divergent containing multiple pathways for lysine biosynthesis and multiple gene sets for arginine biosynthesis.

Lysine biosynthesis, succinyl-DAP pathway, aspartate => lysine (module M00016, complete in this genome):
1) L-Aspartate => 4-Phospho-L-aspartate. Reaction R00480.
2) 4-Phospho-L-aspartate => L-Aspartate 4-semialdehyde. L-Aspartate 4-semialdehyde + Orthophosphate + NADP+ <=> 4-Phospho-L-aspartate + NADPH + H+ (R02291, EC 1.2.1.11). Catalysed by aspartate-semialdehyde dehydrogenase: N2597_20035.
3) L-Aspartate 4-semialdehyde => (2S,4S)-4-Hydroxy-2,3,4,5-tetrahydrodipicolinate. Reaction R10147.
4) (2S,4S)-4-Hydroxy-2,3,4,5-tetrahydrodipicolinate => 2,3,4,5-Tetrahydrodipicolinate. 2,3,4,5-Tetrahydrodipicolinate + NAD+ + H2O <=> (2S,4S)-4-Hydroxy-2,3,4,5-tetrahydrodipicolinate + NADH + H+ (R04198, EC 1.17.1.8). Catalysed by 4-hydroxy-tetrahydrodipicolinate reductase: dapB (N2597_12015), dapB (N2597_21100). Alternatively: 2,3,4,5-Tetrahydrodipicolinate + NADP+ + H2O <=> (2S,4S)-4-Hydroxy-2,3,4,5-tetrahydrodipicolinate + NADPH + H+ (R04199, EC 1.17.1.8). Catalysed by 4-hydroxy-tetrahydrodipicolinate reductase: dapB.
5) 2,3,4,5-Tetrahydrodipicolinate => N-Succinyl-2-L-amino-6-oxoheptanedioate. Succinyl-CoA + 2,3,4,5-Tetrahydrodipicolinate + H2O <=> CoA + N-Succinyl-2-L-amino-6-oxoheptanedioate (R04365, EC 2.3.1.117). Catalysed by 2,3,4,5-tetrahydropyridine-2,6-dicarboxylate N-succinyltransferase: dapD (N2597_00310).
6) N-Succinyl-2-L-amino-6-oxoheptanedioate => N-Succinyl-LL-2,6-diaminoheptanedioate. N-Succinyl-LL-2,6-diaminoheptanedioate + 2-Oxoglutarate <=> N-Succinyl-2-L-amino-6-oxoheptanedioate + L-Glutamate (R04475, EC 2.6.1.17). Catalysed by acetylornithine/N-succinyldiaminopimelate aminotransferase: N2597_00810.
7) N-Succinyl-LL-2,6-diaminoheptanedioate => LL-2,6-Diaminoheptanedioate. Reaction R02734.
8) LL-2,6-Diaminoheptanedioate <=> meso-2,6-Diaminoheptanedioate (R02735, EC 5.1.1.7). Catalysed by diaminopimelate epimerase: dapF (N2597_19300).
9) meso-2,6-Diaminoheptanedioate => L-Lysine. Reaction R00451.

Glycolysis, core module involving three-carbon compounds (module M00002, partly present):
1) Glycerone phosphate <=> D-Glyceraldehyde 3-phosphate. D-Glyceraldehyde 3-phosphate <=> Glycerone phosphate (R01015, EC 5.3.1.1). Catalysed by triosephosphate isomerase (TIM): tpiA (N2597_09570).
2) D-Glyceraldehyde 3-phosphate <=> 3-Phospho-D-glyceroyl phosphate. D-Glyceraldehyde 3-phosphate + Orthophosphate + NAD+ <=> 3-Phospho-D-glyceroyl phosphate + NADH + H+ (R01061, EC 1.2.1.12). Catalysed by glyceraldehyde 3-phosphate dehydrogenase (phosphorylating): gap (N2597_16840).
3) 3-Phospho-D-glyceroyl phosphate <=> 3-Phospho-D-glycerate. Reaction R01512.
4) 3-Phospho-D-glycerate <=> 2-Phospho-D-glycerate. 2-Phospho-D-glycerate <=> 3-Phospho-D-glycerate (R01518, EC 5.4.2.11). Catalysed by 2,3-bisphosphoglycerate-dependent phosphoglycerate mutase: N2597_21095.
5) 2-Phospho-D-glycerate <=> Phosphoenolpyruvate. Reaction R00658.
6) Phosphoenolpyruvate => Pyruvate. ATP + Pyruvate <=> ADP + Phosphoenolpyruvate (R00200, EC 2.7.1.40). Catalysed by pyruvate kinase: pyk (N2597_17145).

Ornithine biosynthesis, glutamate => ornithine (module M00028, partly present):
1) L-Glutamate => N-Acetyl-L-glutamate. Reaction R00259.
2) N-Acetyl-L-glutamate => N-Acetyl-L-glutamate 5-phosphate. ATP + N-Acetyl-L-glutamate <=> ADP + N-Acetyl-L-glutamate 5-phosphate (R02649, EC 2.7.2.8). Catalysed by acetylglutamate kinase: argB (N2597_00350).
3) N-Acetyl-L-glutamate 5-phosphate => N-Acetyl-L-glutamate 5-semialdehyde. N-Acetyl-L-glutamate 5-semialdehyde + Orthophosphate + NADP+ <=> N-Acetyl-L-glutamate 5-phosphate + NADPH + H+ (R03443, EC 1.2.1.38). Catalysed by N-acetyl-gamma-glutamyl-phosphate reductase: argC (N2597_06225).
4) N-Acetyl-L-glutamate 5-semialdehyde => N-Acetylornithine. N-Acetylornithine + 2-Oxoglutarate <=> N-Acetyl-L-glutamate 5-semialdehyde + L-Glutamate (R02283, EC 2.6.1.11). Catalysed by acetylornithine/N-succinyldiaminopimelate aminotransferase: N2597_00810.
5) N-Acetylornithine => L-Ornithine. Reaction R00669 or R02282.

Urea cycle (module M00029, partly present):
1) Ammonia => Carbamoyl phosphate. Reaction R00149.
2) Carbamoyl phosphate + L-Ornithine => L-Citrulline. Carbamoyl phosphate + L-Ornithine <=> Orthophosphate + L-Citrulline (R01398, EC 2.1.3.3). Catalysed by ornithine carbamoyltransferase: argF (N2597_00815).
3) L-Citrulline + L-Aspartate => N-(L-Arginino)succinate. Reaction R01954.
4) N-(L-Arginino)succinate => L-Arginine + Fumarate. N-(L-Arginino)succinate <=> Fumarate + L-Arginine (R01086, EC 4.3.2.1). Catalysed by argininosuccinate lyase: argH (N2597_18420).
5) L-Arginine => L-Ornithine + Urea. L-Arginine + H2O <=> L-Ornithine + Urea (R00551, EC 3.5.3.1). Catalysed by arginase: rocF (N2597_18740).

Serine biosynthesis, glycerate-3P => serine (module M00020, partly present):
1) 3-Phospho-D-glycerate <=> 3-Phosphonooxypyruvate. Reaction R01513.
2) 3-Phosphonooxypyruvate <=> O-Phospho-L-serine. O-Phospho-L-serine + 2-Oxoglutarate <=> 3-Phosphonooxypyruvate + L-Glutamate (R04173, EC 2.6.1.52). Catalysed by phosphoserine aminotransferase: N2597_16615.
3) O-Phospho-L-serine => L-Serine. O-Phospho-L-serine + H2O <=> L-Serine + Orthophosphate (R00582, EC 3.1.3.3). Catalysed by phosphoserine phosphatase: serB (N2597_13095).

Further reactions:
- Pyruvate => (S)-2-Acetolactate. (S)-2-Acetolactate + CO2 <=> 2 Pyruvate (R00226, EC 2.2.1.6). Catalysed by acetolactate synthase I/III small subunit: ilvN (N2597_13060).
- 2-Oxobutanoate => (S)-2-Aceto-2-hydroxybutanoate. Pyruvate + 2-Oxobutanoate <=> (S)-2-Aceto-2-hydroxybutanoate + CO2 (R08648, EC 2.2.1.6). Catalysed by acetolactate synthase I/III small subunit: ilvN.
- 2-Dehydro-3-deoxy-D-arabino-heptonate 7-phosphate => 3-Dehydroquinate. 2-Dehydro-3-deoxy-D-arabino-heptonate 7-phosphate <=> 3-Dehydroquinate + Orthophosphate (R03083, EC 4.2.3.4). Catalysed by 3-dehydroquinate synthase: aroB (N2597_18575).
- 3-Dehydroquinate => 3-Dehydroshikimate. 3-Dehydroquinate <=> 3-Dehydroshikimate + H2O (R03084, EC 4.2.1.10). Catalysed by 3-dehydroquinate dehydratase II: aroQ (N2597_07890), aroQ (N2597_08395).
- L-Methionine => S-Adenosyl-L-methionine. Orthophosphate + Diphosphate + S-Adenosyl-L-methionine <=> ATP + L-Methionine + H2O (R00177, EC 2.5.1.6). Catalysed by S-adenosylmethionine synthetase: metK (N2597_00070).
- D-Ribulose 5-phosphate <=> D-Ribose 5-phosphate. D-Ribose 5-phosphate <=> D-Ribulose 5-phosphate (R01056, EC 5.3.1.6). Catalysed by ribose 5-phosphate isomerase A: rpiA (N2597_10535).
- L-Glutamate => L-Glutamyl 5-phosphate. ATP + L-Glutamate <=> ADP + L-Glutamyl 5-phosphate (R00239, EC 2.7.2.11). Catalysed by glutamate 5-kinase: proB (N2597_19890).
- (R)-2-Methylmalate => 2-Methylmaleate. (R)-2-Methylmalate <=> 2-Methylmaleate + H2O (R03896, EC 4.2.1.35). Catalysed by 3-isopropylmalate/(R)-2-methylmalate dehydratase small subunit: leuD (N2597_20005).
- 2-Methylmaleate => D-erythro-3-Methylmalate. 2-Methylmaleate + H2O <=> D-erythro-3-Methylmalate (R03898, EC 4.2.1.35). Catalysed by 3-isopropylmalate/(R)-2-methylmalate dehydratase small subunit: leuD.
- Isocitrate => 2-Oxoglutarate. Isocitrate + NADP+ <=> 2-Oxoglutarate + CO2 + NADPH + H+ (R00267, EC 1.1.1.42). Catalysed by isocitrate dehydrogenase: N2597_10265.
- L-Serine => O-Acetyl-L-serine. L-Serine + Acetyl-CoA <=> O-Acetyl-L-serine + CoA (R00586, EC 2.3.1.30). Catalysed by serine O-acetyltransferase: cysE (N2597_08310), cysE (N2597_17645).
- L-Histidinol phosphate => L-Histidinol. L-Histidinol phosphate + H2O <=> L-Histidinol + Orthophosphate (R03013, EC 3.1.3.15). Catalysed by histidinol-phosphatase: hisN (N2597_17295).
- Pyruvate => Oxaloacetate. ATP + Pyruvate + HCO3- <=> ADP + Orthophosphate + Oxaloacetate (R00344, EC 6.4.1.1). Catalysed by pyruvate carboxylase: pyc (N2597_19545).
- alpha-Isopropylmalate => (2R,3S)-3-Isopropylmalate. (2R,3S)-3-Isopropylmalate <=> alpha-Isopropylmalate (R10170, EC 4.2.1.33). Catalysed by 3-isopropylmalate/(R)-2-methylmalate dehydratase small subunit: leuD.
- L-Glutamine => L-Glutamate. 2 L-Glutamate + NADP+ <=> L-Glutamine + 2-Oxoglutarate + NADPH + H+ (R00114, EC 1.4.1.13). Catalysed by glutamate synthase (NADPH) large chain: gltB (N2597_17265); glutamate synthase (NADPH) small chain: N2597_17260.
- L-Histidinol => L-Histidine. L-Histidinol + 2 NAD+ + H2O <=> L-Histidine + 2 NADH + 2 H+ (R01158, EC 1.1.1.23). Catalysed by histidinol dehydrogenase: hisD (N2597_01135).

Modules complete in this genome:
- Histidine biosynthesis, PRPP => histidine (M00026)
- Citrate cycle, first carbon oxidation, oxaloacetate => 2-oxoglutarate (M00010)
- Pentose phosphate pathway, non-oxidative phase, fructose-6P => ribose-5P (M00007)
- Lysine biosynthesis, succinyl-DAP pathway, aspartate => lysine (M00016)
- Isoleucine biosynthesis, threonine => 2-oxobutanoate => isoleucine (M00570)
